# De Novo Triacylglycerol Biosynthesis TG(14:1(9Z)/22:2(13Z,16Z)/14:1(9Z)) (SMP0154302)

Organism: Bos taurus
Category: Metabolite Pathway / Metabolic
Propagated by homology from SMP0021000

## Description
A triglyceride (TG, triacylglycerol, TAG, or triacylglyceride) is an ester derived from glycerol and three fatty acids. Triglycerides are the main constituents of body fat in humans and other animals, as well as vegetable fat. They are also present in the blood to enable the bidirectional transference of adipose fat and blood glucose from the liver, and are a major component of human skin oils. (Wikipedia) De novo biosynthesis of triglycerides is also known as the phosphatidic acid pathway, and it is mainly associated with the liver and adipose tissue. All membrane-localized enzymes are coloured dark green in the image. First, dihydroxyacetone phosphate (or glycerone phosphate) from glycolysis is used by the cytosolic enzyme glycerol-3-phosphate dehydrogenase [NAD(+)] to synthesize sn-glycerol 3-phosphate. Second, the mitochondrial outer membrane enzyme glycerol-3-phosphate acyltransferase esterifies an acyl-group to the sn-1 position of sn-glycerol 3-phosphate to form 1-acyl-sn-glycerol 3-phosphate (lysophosphatidic acid or LPA). The next three steps are localized to the endoplasmic reticulum membrane. The enzyme 1-acyl-sn-glycerol-3-phosphate acyltransferase converts LPA into phosphatidic acid (1,2-diacyl-sn-glycerol 3-phosphate) by esterifying an acyl-group to the sn-2 position of the glycerol backbone. Next, magnesium-dependent phosphatidate phosphatase catalyzes the conversion of phosphatidic acid into diacylglycerol. Last, the enzyme diacylglycerol O-acyltransferase synthesizes triacylglycerol from diacylglycerol and a fatty acyl-CoA.

## Proteins
Glycerol-3-phosphate dehydrogenase [NAD(+)], cytoplasmic (GPD1, Q5EA88)

## Metabolites
Coenzyme A; DG(14:1(9Z)/22:2(13Z,16Z)/0:0); Dihydroxyacetone phosphate; Docosadienoyl-CoA; Glycerol 3-phosphate; Hydrogen Ion; LysoPA(14:1(9Z)/0:0); Myristoleoyl-CoA; NAD; NADH; PA(14:1(9Z)/22:2(13Z,16Z)); Phosphate; TG(14:1(9Z)/22:2(13Z,16Z)/14:1(9Z)); Water

## Reactions among these elements
1. Dihydroxyacetone phosphate + NADH => Glycerol 3-phosphate + NAD; catalyst: Glycerol-3-phosphate dehydrogenase [NAD(+)], cytoplasmic (GPD1)
2. Myristoleoyl-CoA + Glycerol 3-phosphate => Coenzyme A + LysoPA(14:1(9Z)/0:0); catalyst: Glycerol-3-phosphate acyltransferase (GNPAT)
3. LysoPA(14:1(9Z)/0:0) + Docosadienoyl-CoA => Coenzyme A + PA(14:1(9Z)/22:2(13Z,16Z)); catalyst: 1-Acyl-sn-glycerol-3-phosphate acyltransferase (AGPAT1)
4. PA(14:1(9Z)/22:2(13Z,16Z)) + Water => DG(14:1(9Z)/22:2(13Z,16Z)/0:0) + Phosphate; catalyst: Phosphatidate phosphatase
5. DG(14:1(9Z)/22:2(13Z,16Z)/0:0) + Myristoleoyl-CoA => TG(14:1(9Z)/22:2(13Z,16Z)/14:1(9Z)) + Coenzyme A; catalyst: Diacylglycerol O-acyltransferase

## References
PMID 16305752, PMID 16276094, PMID 11860120, PMID 19393038, PMID 11827942, PMID 12077321